One subsystem of Streptococcus_danieliae_DSM22233.comb (thh32/MiMiC2), a genome-scale metabolic model of Streptococcus danieliae: 18 reactions and 1 gene.
The model file names no subsystems; reactions are grouped by the subsystem or pathway that their identifiers have in BiGG, VMH, KEGG or MetaCyc, so a group may be only a fragment of its pathway.

1. acetyl-CoA C-acyltransferase, putative / 3-ketoacyl-CoA thiolase, putative, EC 2.3.1.16
   CoA + 3alpha,7alpha-Dihydroxy-5beta-24-oxocholestanoyl-CoA => Propionyl-CoA + Chenodeoxyglycocholoyl-CoA  (cytosol)
   Genes: NODE_26_length_3378_cov_1.158134_1367_396

2. acetyl-CoA:propanoyl-CoA 2-C-acetyltransferase, EC 2.3.1.16
   Acetyl-CoA + Propionyl-CoA <=> CoA + 2-Methylacetoacetyl-CoA  (cytosol)
   Genes: NODE_26_length_3378_cov_1.158134_1367_396

3. rxn03796, EC 2.3.1.16
   CoA + Benzoyl acetyl-CoA <=> H+ + Acetyl-CoA + Benzoyl-CoA  (cytosol)
   Genes: NODE_26_length_3378_cov_1.158134_1367_396

4. butanoyl-CoA:acetyl-CoA C-butanoyltransferase, EC 2.3.1.16, 2.3.1.9
   Acetyl-CoA + Butyryl-CoA <=> CoA + 3-Oxohexanoyl-CoA  (cytosol)
   Genes: NODE_26_length_3378_cov_1.158134_1367_396

5. Octanoyl-CoA:acetyl-CoA C-acyltransferase, EC 2.3.1.16
   Acetyl-CoA + Octanoyl-CoA <=> CoA + 3-Oxodecanoyl-CoA  (cytosol)
   Genes: NODE_26_length_3378_cov_1.158134_1367_396

6. myristoyl-CoA:acetylCoA C-myristoyltransferase, EC 2.3.1.16
   Acetyl-CoA + Myristoyl-CoA <=> CoA + 3-Oxopalmitoyl-CoA  (cytosol)
   Genes: NODE_26_length_3378_cov_1.158134_1367_396

7. Decanoyl-CoA:acetyl-CoA C-acyltransferase, EC 2.3.1.16
   Acetyl-CoA + Decanoyl-CoA <=> CoA + 3-Oxododecanoyl-CoA  (cytosol)
   Genes: NODE_26_length_3378_cov_1.158134_1367_396

8. Hexanoyl-CoA:acetyl-CoA C-acyltransferase, EC 2.3.1.16
   Acetyl-CoA + Hexanoyl-CoA <=> CoA + 3-Oxooctanoyl-CoA  (cytosol)
   Genes: NODE_26_length_3378_cov_1.158134_1367_396

9. Acyl-CoA:acetyl-CoA C-acyltransferase, EC 2.3.1.16
   Acetyl-CoA + Acyl-CoA <=> CoA + 3-Oxoacyl-CoA  (cytosol)
   Genes: NODE_26_length_3378_cov_1.158134_1367_396

10. Lauroyl-CoA:acetyl-CoA C-acyltransferase, EC 2.3.1.16
   Acetyl-CoA + Lauroyl-CoA <=> CoA + 3-Oxotetradecanoyl-CoA  (cytosol)
   Genes: NODE_26_length_3378_cov_1.158134_1367_396

11. rxn07681, EC 2.3.1.16
   Acetyl-CoA + OPC6-CoA <=> CoA + 3-Oxo-OPC8-CoA  (cytosol)
   Genes: NODE_26_length_3378_cov_1.158134_1367_396

12. rxn07685, EC 2.3.1.16
   Acetyl-CoA + OPC4-CoA <=> CoA + 3-Oxo-OPC6-CoA  (cytosol)
   Genes: NODE_26_length_3378_cov_1.158134_1367_396

13. rxn07689, EC 2.3.1.16
   Acetyl-CoA + (+)-7-Isojasmonic acid CoA <=> CoA + 3-Oxo-OPC4-CoA  (cytosol)
   Genes: NODE_26_length_3378_cov_1.158134_1367_396

14. rxn07727, EC 2.3.1.16
   Acetyl-CoA + (4Z,7Z,10Z,13Z,16Z,19Z)-Docosahexaenoyl-CoA <=> CoA + (6Z,9Z,12Z,15Z,18Z,21Z)-3-Oxotetracosahexa-6,9,12,15,18,21-enoyl-CoA  (cytosol)
   Genes: NODE_26_length_3378_cov_1.158134_1367_396

15. rxn07743, EC 2.3.1.16
   Acetyl-CoA + (4Z,7Z,10Z,13Z,16Z)-Docosapentaenoyl-CoA <=> CoA + (6Z,9Z,12Z,15Z,18Z)-3-Oxotetracosapenta-6,9,12,15,18-enoyl-CoA  (cytosol)
   Genes: NODE_26_length_3378_cov_1.158134_1367_396

16. 7-methyl-3-oxo-6-octenoyl-CoA:acetyl-CoA C-acyltransferase, EC 2.3.1.16
   CoA + 7-Methyl-3-oxo-6-octenoyl-CoA <=> Acetyl-CoA + 5-Methylhex-4-enoyl-CoA  (cytosol)
   Genes: NODE_26_length_3378_cov_1.158134_1367_396

17. 3-methylcrotonyl-CoA:acetyl-CoA C-acyltransferase, EC 2.3.1.16
   CoA + 5-Methyl-3-oxo-4-hexenoyl-CoA <=> H+ + Acetyl-CoA + Dimethylacryloyl-CoA  (cytosol)
   Genes: NODE_26_length_3378_cov_1.158134_1367_396

18. 3-ketoacyl-CoA thiolase, EC 2.3.1.16
   CoA + 3-Oxostearoyl-CoA => H+ + Acetyl-CoA + Palmitoyl-CoA  (cytosol)
   Genes: NODE_26_length_3378_cov_1.158134_1367_396

Subsystem: cholesterol degradation to androstenedione I (cholesterol oxidase)